One subsystem of Zea_mays_SEED_model (pascalschlaepferprivate/fba_model_tests), a genome-scale metabolic model of Zea mays: 9 reactions and 8 genes.
The model file names no subsystems; reactions are grouped by the subsystem or pathway that their identifiers have in BiGG, VMH, KEGG or MetaCyc, so a group may be only a fragment of its pathway.

1. ATP:dephospho-CoA 3'-phosphotransferase, EC 2.7.1.24
   ATP + Dephospho-CoA => ADP + CoA + H+  (peroxisome_0)
   Genes: LOC100282561 [GRMZM2G043819]

2. 5 10 Methylenetetrahydrofolate 3 methyl 2 oxobutanoate hydroxymethyltransferase, EC 2.1.2.11
   H2O + 3-Methyl-2-oxobutanoate + 5-10-Methylenetetrahydrofolate <=> Tetrahydrofolate + 2-Dehydropantoate  (cytosol_0)
   Genes: LOC100283732 [GRMZM2G010596]

3. Pantoate NADP plus 2 oxidoreductase, EC 1.1.1.169
   NADP + Pantoate <=> NADPH + H+ + 2-Dehydropantoate  (cytosol_0)
   Genes: unknown gene

4. 5 10 Methylenetetrahydrofolate 3 methyl 2 oxobutanoate hydroxymethyltransferase m0, EC 2.1.2.11
   H2O + 3-Methyl-2-oxobutanoate + 5-10-Methylenetetrahydrofolate <=> Tetrahydrofolate + 2-Dehydropantoate  (mitochondria_0)
   Genes: LOC100283732 [GRMZM2G010596]

5. ATP:pantothenate 4'-phosphotransferase, EC 2.7.1.33
   ATP + PAN => ADP + H+ + 4-phosphopantothenate  (cytosol_0)
   Genes: GRMZM2G335054 or LOC103633092 [GRMZM2G104504]

6. 4 Phosphopantothenate L cysteine ligase, EC 6.3.2.5
   CTP + L-Cysteine + 4-phosphopantothenate => PPi + CMP + 2 H+ + (R)-4'-Phosphopantothenoyl-L-cysteine  (cytosol_0)
   Genes: LOC100193520 [GRMZM2G008209]

7. N-[(R)-4'-Phosphopantothenoyl]-L-cysteine carboxy-lyase, EC 4.1.1.36
   H+ + (R)-4'-Phosphopantothenoyl-L-cysteine => CO2 + Phosphopantetheine  (cytosol_0)
   Genes: LOC100194295 [GRMZM2G407396] or LOC100192815 [GRMZM2G127911]

8. ATP:pantetheine-4'-phosphate adenylyltransferase, EC 2.7.7.3
   ATP + Phosphopantetheine <=> PPi + Dephospho-CoA  (cytosol_0)
   Genes: LOC100282565 [GRMZM2G071294]

9. ATP:dephospho-CoA 3'-phosphotransferase, EC 2.7.1.24
   ATP + Dephospho-CoA => ADP + CoA + H+  (cytosol_0)
   Genes: LOC100282561 [GRMZM2G043819]

Genes: LOC100282561, LOC100283732, LOC100282565, LOC100194295, LOC100192815, LOC100193520, GRMZM2G335054, LOC103633092

Subsystem: Pantothenate and CoA biosynthesis